Path2Models BMID000000141760: Nitrogen metabolism
Organism: Escherichia coli (strain ATCC 8739 / DSM 1576 / Crooks)
24 reactions and 51 genes.
The model assigns no subsystems; reactions are grouped by the KEGG pathway of their KEGG reaction, so a group may be only a fragment of its pathway. Arrows are two-way because the pipeline did not curate directions.

1. L-Glutamate:ammonia ligase (ADP-forming) (MNXR32767_i), EC 6.3.1.2
   H(+) + L-glutamine zwitterion + ADP + phosphate <=> NH4(+) + ATP + L-glutamate  (intracellular)
   Genes: EcolC_4146 or EcolC_2134 or EcolC_3131 or MetaCyc_GI3G_2374_MONOMER or MetaCyc_GI3G_4246_MONOMER

2. L-Glutamate:NADP+ oxidoreductase (transaminating) (MNXR31609_i), EC 1.4.1.13
   H(+) + 2-oxoglutarate + L-glutamine zwitterion + NADPH <=> NADP(+) + 2 L-glutamate  (intracellular)
   Genes: EcolC_0487 or EcolC_0488 or EcolC_1871 or EcolC_2668 or EcolC_2982 or MetaCyc_GI3G_496_MONOMER

3. L-glutamate:NAD+ oxidoreductase (transaminating) (MNXR31608_i), EC 1.4.1.14
   H(+) + NADH(2-) + 2-oxoglutarate + L-glutamine zwitterion <=> NAD(+) + 2 L-glutamate  (intracellular)
   Genes: EcolC_0487 or EcolC_0488 or EcolC_1871 or EcolC_2668 or EcolC_2982 or MetaCyc_GI3G_496_MONOMER

4. L-Glutamate:NADP+ oxidoreductase (deaminating) (MNXR33333_i), EC 1.4.1.13, 1.4.1.2, 1.4.1.3, 1.4.1.4
   H2O + NADP(+) + L-glutamate <=> H(+) + NH4(+) + 2-oxoglutarate + NADPH  (intracellular)
   Genes: EcolC_1871 or EcolC_0487 or EcolC_0488 or EcolC_2668 or MetaCyc_GI3G_496_MONOMER or MetaCyc_GI3G_1914_MONOMER

5. L-glutamate:NAD+ oxidoreductase (deaminating) (MNXR32818_i), EC 1.4.1.2, 1.4.1.3, 1.4.1.4
   H2O + NAD(+) + L-glutamate <=> H(+) + NADH(2-) + NH4(+) + 2-oxoglutarate  (intracellular)
   Genes: EcolC_1871 or EcolC_0487 or EcolC_0488 or EcolC_2668

6. L-glutamate:ferredoxin oxidoreductase (transaminating) (MNXR35431_i), EC 1.4.7.1
   2 H(+) + 2 reduced ferredoxin + 2-oxoglutarate + L-glutamine zwitterion <=> 2 oxidized ferredoxin + 2 L-glutamate  (intracellular)
   Genes: MetaCyc_GI3G_496_MONOMER or MetaCyc_GI3G_497_MONOMER

7. nitrite:ferredoxin oxidoreductase (MNXR7602_i), EC 1.7.7.2
   nitrite + 2 oxidized ferredoxin + H2O <=> 2 reduced ferredoxin + nitrate  (intracellular)
   Genes: EcolC_1444 or EcolC_1447 or EcolC_2188 or EcolC_2189 or EcolC_2190 or EcolC_2191 or EcolC_2396 or EcolC_2397 or EcolC_2398 or EcolC_2399 or MetaCyc_GI3G_1482_MONOMER or MetaCyc_GI3G_2234_MONOMER or MetaCyc_GI3G_2452_MONOMER

8. reduced ferredoxin:dinitrogen oxidoreductase (ATP-hydrolysing) (MNXR56267_i), EC 1.18.6.1
   8 H(+) + 8 reduced ferredoxin + 16 H2O + 16 ATP + dinitrogen <=> 2 NH4(+) + 8 oxidized ferredoxin + 16 ADP + 16 phosphate + H2  (intracellular)
   Genes: EcolC_2972

9. Ammonia:ferredoxin oxidoreductase (MNXR56716_i), EC 1.7.7.1
   7 H(+) + nitrite + 6 reduced ferredoxin <=> NH4(+) + 6 oxidized ferredoxin + 2 H2O  (intracellular)
   Genes: EcolC_0346 or EcolC_0347 or EcolC_3957

10. ammonia:ferricytochrome-c oxidoreductase (MNXR16264_i), EC 1.7.2.2
   6 H(+) + nitrite + 6 ferrocytochrome c <=> NH4(+) + 2 H2O + 6 ferricytochrome c  (intracellular)
   Genes: EcolC_3957 or EcolC_0346 or EcolC_0347

11. NIRBD-RXN.c (MNXR55793_i), EC 1.6.6.-, 1.7.1.4
   5 H(+) + 3 NADH(2-) + nitrite <=> NH4(+) + 2 H2O + 3 NAD(+)  (intracellular)
   Genes: EcolC_0346 or EcolC_0347 or EcolC_3957

12. nitrite:NAD+ oxidoreductase (MNXR10236_i), EC 1.17.3.2, 1.7.1.1, 1.7.1.2
   H(+) + NADH(2-) + nitrate <=> nitrite + H2O + NAD(+)  (intracellular)
   Genes: EcolC_1444 or EcolC_1447 or EcolC_2188 or EcolC_2189 or EcolC_2190 or EcolC_2191 or EcolC_2396 or EcolC_2397 or EcolC_2398 or EcolC_2399

13. ammonia:NAD+ oxidoreductase (MNXR7368_i), EC 1.7.1.10, 1.7.99.1
   2 H(+) + NADH(2-) + hydroxylamine <=> NH4(+) + H2O + NAD(+)  (intracellular)
   Genes: MetaCyc_GI3G_2779_MONOMER

14. Nitrite reductase (NAD(P)H) (MNXR55794_i), EC 1.7.1.4
   5 H(+) + nitrite + 3 NADPH <=> NH4(+) + 2 H2O + 3 NADP(+)  (intracellular)
   Genes: EcolC_0346 or EcolC_0347 or EcolC_3957 or MetaCyc_GI3G_349_MONOMER or MetaCyc_GI3G_348_MONOMER

15. nitrite:NADP+ oxidoreductase (MNXR6576_i), EC 1.7.1.1, 1.7.1.2, 1.7.1.3
   H(+) + nitrate + NADPH <=> nitrite + H2O + NADP(+)  (intracellular)
   Genes: EcolC_1444 or EcolC_1447 or EcolC_2188 or EcolC_2189 or EcolC_2190 or EcolC_2191 or EcolC_2396 or EcolC_2397 or EcolC_2398 or EcolC_2399 or MetaCyc_GI3G_1482_MONOMER or MetaCyc_GI3G_2234_MONOMER or MetaCyc_GI3G_2452_MONOMER

16. nitrous-oxide:NADP+ oxidoreductase (MNXR9366_i), EC 1.7.1.14, 1.7.2.5
   H2O + NADP(+) + dinitrogen oxide <=> H(+) + 2 nitric oxide + NADPH  (intracellular)
   Genes: MetaCyc_GI3G_1022_MONOMER

17. nitrite:acceptor oxidoreductase (MNXR56726_i), EC 1.7.99.4
   nitrite + H2O + an oxidized electron acceptor <=> nitrate + AH2  (intracellular)
   Genes: EcolC_1444 or EcolC_1447 or EcolC_2188 or EcolC_2189 or EcolC_2190 or EcolC_2191 or EcolC_2396 or EcolC_2397 or EcolC_2398 or EcolC_2399 or MetaCyc_GI3G_1482_MONOMER or MetaCyc_GI3G_2234_MONOMER or MetaCyc_GI3G_2452_MONOMER or MetaCyc_GI3G_2235_MONOMER or MetaCyc_GI3G_2237_MONOMER or MetaCyc_GI3G_2449_MONOMER or MetaCyc_GI3G_2451_MONOMER

18. Reduced flavodoxin:dinitrogen oxidoreductase (ATP-hydrolysing) (MNXR59798_i), EC 1.19.6.1
   H2O + ATP + 6 a reduced flavodoxin + dinitrogen <=> 2 NH4(+) + 6 an oxidized flavodoxin + ADP + phosphate  (intracellular)
   Genes: EcolC_2972

19. Carbon-dioxide:ammonia ligase (ADP-forming,carbamate-phosphorylating) (MNXR6370_i), EC 6.3.4.16
   3 H(+) + carbamoyl phosphate(2-) + 2 ADP + phosphate <=> CO(2) + NH4(+) + H2O + 2 ATP  (intracellular)
   Genes: EcolC_0834 or EcolC_3101 or EcolC_3300 or MetaCyc_GI3G_3704_MONOMER or MetaCyc_GI3G_3705_MONOMER

20. carbonate hydro-lyase (carbon-dioxide-forming) (MNXR2856_i), EC 1.6.5.4, 4.2.1.1
   H(+) + bicarbonate <=> CO(2) + H2O  (intracellular)
   Genes: EcolC_3286 or EcolC_3533 or MetaCyc_GI3G_2342_MONOMER or MetaCyc_GI3G_2751_MONOMER or MetaCyc_GI3G_3358_MONOMER or MetaCyc_GI3G_3615_MONOMER

21. Cyanate C-N-lyase (MNXR8787_i), EC 4.2.1.104
   H(+) + CO(2) + carbamate <=> H(+) + isocyanic acid + bicarbonate  (intracellular)
   Genes: EcolC_3285

22. carbamate hydro-lyase (MNXR8788_i), EC 3.5.1.110, 4.2.1.104
   2 H(+) + carbamate <=> CO(2) + NH4(+)  (intracellular)

23. Nitrile aminohydrolase (MNXR14622_i), EC 3.5.5.1, 3.5.5.2, 3.5.5.5, 3.5.5.7
   2 H2O + a nitrile <=> NH4(+) + fatty acid anion  (intracellular)
   Genes: MetaCyc_GI3G_1832_MONOMER

24. ATP:carbamate phosphotransferase (MNXR5992_i), EC 2.7.2.2, 6.3.4.16
   ATP + carbamate <=> carbamoyl phosphate(2-) + ADP  (intracellular)
   Genes: EcolC_0834 or EcolC_3101 or EcolC_3300

Genes: EcolC_0487, EcolC_0488, EcolC_1871, EcolC_2668, EcolC_2982, MetaCyc_GI3G_496_MONOMER, MetaCyc_GI3G_1914_MONOMER, EcolC_4146, EcolC_2134, EcolC_3131, MetaCyc_GI3G_2374_MONOMER, MetaCyc_GI3G_4246_MONOMER, EcolC_1444, EcolC_1447, EcolC_2188, EcolC_2189, EcolC_2190, EcolC_2191, EcolC_2396, EcolC_2397, EcolC_2398, EcolC_2399, MetaCyc_GI3G_1482_MONOMER, MetaCyc_GI3G_2234_MONOMER, MetaCyc_GI3G_2452_MONOMER, MetaCyc_GI3G_2235_MONOMER, MetaCyc_GI3G_2237_MONOMER, MetaCyc_GI3G_2449_MONOMER, MetaCyc_GI3G_2451_MONOMER, EcolC_3957, EcolC_0346, EcolC_0347, MetaCyc_GI3G_349_MONOMER, MetaCyc_GI3G_348_MONOMER, EcolC_3286, EcolC_3533, MetaCyc_GI3G_2342_MONOMER, MetaCyc_GI3G_2751_MONOMER, MetaCyc_GI3G_3358_MONOMER, MetaCyc_GI3G_3615_MONOMER, EcolC_3285, EcolC_0834, EcolC_3101, EcolC_3300, EcolC_2972, MetaCyc_GI3G_3704_MONOMER, MetaCyc_GI3G_3705_MONOMER, MetaCyc_GI3G_1832_MONOMER, MetaCyc_GI3G_2779_MONOMER, MetaCyc_GI3G_497_MONOMER, MetaCyc_GI3G_1022_MONOMER